AGORA2 Streptococcus agalactiae LMG 15084: Lysine metabolism
Organism: Streptococcus agalactiae LMG 15084
5 reactions and 4 genes.

- N2-Acetyl-L-aminoadipyl-delta-phosphate + Nicotinamide adenine dinucleotide phosphate - reduced → N2-Acetyl-L-aminoadipate semialdehyde + Nicotinamide adenine dinucleotide phosphate + hydrogenphosphate in the cytosol. Lysine biosynthesis AAA pathway 2/AcetylCoA to Lysine, encoded by WP_000542446.1 or SAG0083_RS119980.
- Water + Lysopine + Nicotinamide adenine dinucleotide phosphate ⇌ proton + L-lysine + Nicotinamide adenine dinucleotide phosphate - reduced + Pyruvate in the cytosol. N2-(D-1-carboxylethyl)-L-lysine:NADP+ oxidoreductase (L-lysine-forming), encoded by WP_001865901.1 or SAG0083_RS115060.
- L-Aspartate 4-semialdehyde + Pyruvate → 2,3-Dihydrodipicolinate + 2 Water + proton in the cytosol. dihydrodipicolinate synthase (EC 4.3.3.7), no gene assigned.
- 2,3-Dihydrodipicolinate + proton + Nicotinamide adenine dinucleotide phosphate - reduced → Nicotinamide adenine dinucleotide phosphate + 2,3,4,5-Tetrahydrodipicolinate in the cytosol. dihydrodipicolinate reductase (NADPH) (EC 1.3.1.26), no gene assigned.
- Water + proton + 2,3,4,5-Tetrahydrodipicolinate → L-2-Amino-6-oxopimelate in the cytosol. 2,3,4,5-Tetrahydrodipicolinate conversion to L-2-Amino-6-oxopimelate (spontaneous), no gene assigned.